Cardiolipin Biosynthesis CL(18:1(9Z)/18:1(9Z)/16:1(9Z)/20:2(11Z,14Z)) (SMP0214610)

Organism: Homo sapiens
Category: Metabolite Pathway / Metabolic

Description
Cardiolipin (CL) is an important component of the inner mitochondrial membrane where it constitutes about 20% of the total lipid composition. It is essential for the optimal function of numerous enzymes that are involved in mitochondrial energy metabolism (Wikipedia). Cardiolipin biosynthesis occurs mainly in the mitochondria, but there also exists an alternative synthesis route for CDP-diacylglycerol that takes place in the endoplasmic reticulum. This second route may supplement this pathway. All membrane-localized enzymes are coloured dark green in the image. First, dihydroxyacetone phosphate (or glycerone phosphate) from glycolysis is used by the cytosolic enzyme glycerol-3-phosphate dehydrogenase [NAD(+)] to synthesize sn-glycerol 3-phosphate. Second, the mitochondrial outer membrane enzyme glycerol-3-phosphate acyltransferase esterifies an acyl-group to the sn-1 position of sn-glycerol 3-phosphate to form 1-acyl-sn-glycerol 3-phosphate (lysophosphatidic acid or LPA). Third, the enzyme 1-acyl-sn-glycerol-3-phosphate acyltransferase converts LPA into phosphatidic acid (PA or 1,2-diacyl-sn-glycerol 3-phosphate) by esterifying an acyl-group to the sn-2 position of the glycerol backbone. PA is then transferred to the inner mitochondrial membrane to continue cardiolipin synthesis. Fourth, magnesium-dependent phosphatidate cytidylyltransferase catalyzes the conversion of PA into CDP-diacylglycerol. Fifth, CDP-diacylglycerol--glycerol-3-phosphate 3-phosphatidyltransferase synthesizes phosphatidylglycerophosphate (PGP). Sixth, phosphatidylglycerophosphatase and protein-tyrosine phosphatase dephosphorylates PGP to form phosphatidylglycerol (PG). Last, cardiolipin synthase catalyzes the synthesis of cardiolipin by transferring a phosphatidyl group from a second CDP-diacylglycerol to PG. It requires a divalent metal cation cofactor.

Proteins
Glycerol-3-phosphate dehydrogenase [NAD(+)], cytoplasmic (GPD1, P21695); 1-Acyl-sn-glycerol-3-phosphate acyltransferase epsilon (AGPAT5, Q9NUQ2); Phosphatidate cytidylyltransferase 2 (CDS2, O95674); CDP-diacylglycerol--glycerol-3-phosphate 3-phosphatidyltransferase, mitochondrial (PGS1, Q32NB8); Phosphatidylglycerophosphatase and protein-tyrosine phosphatase 1 (PTPMT1, Q8WUK0); Cardiolipin synthase (CRLS1, Q9UJA2); Glycerol-3-phosphate acyltransferase

Genes in the diagram
GPAM

Metabolites
CDP-DG(18:1(9Z)/18:1(9Z)); Coenzyme A; Cytidine monophosphate; Cytidine triphosphate; Dihydroxyacetone phosphate; Glycerol 3-phosphate; Hydrogen Ion; LysoPA(18:1(9Z)/0:0); NAD; NADH; Oleoyl-CoA; PA(18:1(9Z)/18:1(9Z)); PG(16:0/16:0); PGP(18:1(9Z)/18:1(9Z)); Phosphate; Pyrophosphate; Water

Reactions among these elements
1. Dihydroxyacetone phosphate + NADH => Glycerol 3-phosphate + NAD; catalysed by Glycerol-3-phosphate dehydrogenase [NAD(+)], cytoplasmic (GPD1)
2. Oleoyl-CoA + Glycerol 3-phosphate => Coenzyme A + LysoPA(18:1(9Z)/0:0); catalysed by Glycerol-3-phosphate acyltransferase (GPAM), glycerol-3-phosphate acyltransferase
3. LysoPA(18:1(9Z)/0:0) + Oleoyl-CoA => PA(18:1(9Z)/18:1(9Z)) + Coenzyme A; catalysed by 1-Acyl-sn-glycerol-3-phosphate acyltransferase epsilon (AGPAT5)
4. Cytidine triphosphate + PA(18:1(9Z)/18:1(9Z)) => Pyrophosphate + CDP-DG(18:1(9Z)/18:1(9Z)); catalysed by Phosphatidate cytidylyltransferase 2 (CDS2)
5. CDP-DG(18:1(9Z)/18:1(9Z)) + Glycerol 3-phosphate => PGP(18:1(9Z)/18:1(9Z)) + Cytidine monophosphate; catalysed by CDP-diacylglycerol--glycerol-3-phosphate 3-phosphatidyltransferase, mitochondrial (PGS1)

References
PMID 16678169, PMID 21173190, PMID 22409430, PMID 18238778, PMID 16460752, PMID 24549054, PMID 7772607, PMID 14702039, PMID 17974005